A KEGG organism pathway
Organism: Campylobacter helveticus (Prokaryotes > Bacteria > Campylobacterota > Campylobacter) (part 3 of 5)
Derived from the reference map by orthology, which does not show that the pathway is active here.

Reaction sequence 38 (genes listed for only part of it)
(1) 5-Phospho-alpha-D-ribose 1-diphosphate + L-Glutamine <=> 5-Phosphoribosylamine. 5-Phosphoribosylamine + Diphosphate + L-Glutamate <=> L-Glutamine + 5-Phospho-alpha-D-ribose 1-diphosphate + H2O (R01072, EC 2.4.2.14). Catalysed by amidophosphoribosyltransferase: purF (CHELV3228_0227).
(2) 5-Phosphoribosylamine <=> 5'-Phosphoribosylglycinamide. ATP + 5-Phosphoribosylamine + Glycine <=> ADP + Orthophosphate + 5'-Phosphoribosylglycinamide (R04144, EC 6.3.4.13). Catalysed by phosphoribosylamine---glycine ligase: purD (CHELV3228_1230).
(3) 5'-Phosphoribosylglycinamide <=> 5'-Phosphoribosyl-N-formylglycinamide. 10-Formyltetrahydrofolate + 5'-Phosphoribosylglycinamide <=> Tetrahydrofolate + 5'-Phosphoribosyl-N-formylglycinamide (R04325, EC 2.1.2.2). Catalysed by phosphoribosylglycinamide formyltransferase 1: purN (CHELV3228_0305).
(4) 5'-Phosphoribosyl-N-formylglycinamide <=> 2-(Formamido)-N1-(5'-phosphoribosyl)acetamidine. ATP + 5'-Phosphoribosyl-N-formylglycinamide + L-Glutamine + H2O <=> ADP + Orthophosphate + 2-(Formamido)-N1-(5'-phosphoribosyl)acetamidine + L-Glutamate (R04463, EC 6.3.5.3). Catalysed by phosphoribosylformylglycinamidine synthase subunit PurS: purS (CHELV3228_1564); phosphoribosylformylglycinamidine synthase subunit PurQ / glutaminase: purQ (CHELV3228_1565); phosphoribosylformylglycinamidine synthase subunit PurL: purL (CHELV3228_0797).
(5) 2-(Formamido)-N1-(5'-phosphoribosyl)acetamidine <=> Aminoimidazole ribotide. ATP + 2-(Formamido)-N1-(5'-phosphoribosyl)acetamidine <=> ADP + Orthophosphate + Aminoimidazole ribotide (R04208, EC 6.3.3.1). Catalysed by phosphoribosylformylglycinamidine cyclo-ligase: purM (CHELV3228_1642).
(6) Aminoimidazole ribotide <=> 5-Carboxyamino-1-(5-phospho-D-ribosyl)imidazole. Reaction R07404. No gene is listed for this step.
(7) 5-Carboxyamino-1-(5-phospho-D-ribosyl)imidazole <=> 1-(5-Phospho-D-ribosyl)-5-amino-4-imidazolecarboxylate (R07405, EC 5.4.99.18). Catalysed by 5-(carboxyamino)imidazole ribonucleotide mutase: purE (CHELV3228_1184).
(8) 1-(5-Phospho-D-ribosyl)-5-amino-4-imidazolecarboxylate <=> 1-(5'-Phosphoribosyl)-5-amino-4-(N-succinocarboxamide)-imidazole. ATP + 1-(5-Phospho-D-ribosyl)-5-amino-4-imidazolecarboxylate + L-Aspartate <=> ADP + Orthophosphate + 1-(5'-Phosphoribosyl)-5-amino-4-(N-succinocarboxamide)-imidazole (R04591, EC 6.3.2.6). Catalysed by phosphoribosylaminoimidazole-succinocarboxamide synthase: purC (CHELV3228_1563).
(9) 1-(5'-Phosphoribosyl)-5-amino-4-(N-succinocarboxamide)-imidazole <=> 1-(5'-Phosphoribosyl)-5-amino-4-imidazolecarboxamide. 1-(5'-Phosphoribosyl)-5-amino-4-(N-succinocarboxamide)-imidazole <=> Fumarate + 1-(5'-Phosphoribosyl)-5-amino-4-imidazolecarboxamide (R04559, EC 4.3.2.2). Catalysed by adenylosuccinate lyase: purB.
(10) 1-(5'-Phosphoribosyl)-5-amino-4-imidazolecarboxamide <=> 1-(5'-Phosphoribosyl)-5-formamido-4-imidazolecarboxamide. 10-Formyltetrahydrofolate + 1-(5'-Phosphoribosyl)-5-amino-4-imidazolecarboxamide <=> Tetrahydrofolate + 1-(5'-Phosphoribosyl)-5-formamido-4-imidazolecarboxamide (R04560, EC 2.1.2.3). Catalysed by phosphoribosylaminoimidazolecarboxamide formyltransferase / IMP cyclohydrolase: purH (CHELV3228_1138).
(11) 1-(5'-Phosphoribosyl)-5-formamido-4-imidazolecarboxamide <=> IMP. IMP + H2O <=> 1-(5'-Phosphoribosyl)-5-formamido-4-imidazolecarboxamide (R01127, EC 3.5.4.10). Catalysed by phosphoribosylaminoimidazolecarboxamide formyltransferase / IMP cyclohydrolase: purH.

Reaction sequence 39 (genes listed for only part of it)
(1) GTP <=> Formamidopyrimidine nucleoside triphosphate. Reaction R00428 (folE, CHELV3228_1181), as in step 1 of reaction sequence 8.
(2) Formamidopyrimidine nucleoside triphosphate <=> 2,5-Diaminopyrimidine nucleoside triphosphate. Reaction R05046 (folE, CHELV3228_1181), as in step 2 of reaction sequence 8.
(3) 2,5-Diaminopyrimidine nucleoside triphosphate <=> 2,5-Diamino-6-(5'-triphosphoryl-3',4'-trihydroxy-2'-oxopentyl)-amino-4-oxopyrimidine. Reaction R05048 (folE, CHELV3228_1181), as in step 3 of reaction sequence 8.
(4) 2,5-Diamino-6-(5'-triphosphoryl-3',4'-trihydroxy-2'-oxopentyl)-amino-4-oxopyrimidine <=> 7,8-Dihydroneopterin 3'-triphosphate. Reaction R04639 (folE, CHELV3228_1181), as in step 4 of reaction sequence 8.
(5) 7,8-Dihydroneopterin 3'-triphosphate <=> Dihydroneopterin phosphate. Reaction R04638. No gene is listed for this step.
(6) Dihydroneopterin phosphate <=> 7,8-Dihydroneopterin. Reaction R04621. No gene is listed for this step.
(7) 7,8-Dihydroneopterin <=> 6-(Hydroxymethyl)-7,8-dihydropterin. 7,8-Dihydroneopterin <=> Glycolaldehyde + 6-(Hydroxymethyl)-7,8-dihydropterin (R03504, EC 4.1.2.25). Catalysed by 7,8-dihydroneopterin aldolase/epimerase/oxygenase: folB (CHELV3228_1130).
(8) 6-(Hydroxymethyl)-7,8-dihydropterin <=> 6-Hydroxymethyl-7,8-dihydropterin diphosphate. ATP + 6-(Hydroxymethyl)-7,8-dihydropterin <=> AMP + 6-Hydroxymethyl-7,8-dihydropterin diphosphate (R03503, EC 2.7.6.3). Catalysed by 2-amino-4-hydroxy-6-hydroxymethyldihydropteridine diphosphokinase: folK (CHELV3228_1258).
(9) From the product of step 7: 6-(Hydroxymethyl)-7,8-dihydropterin <=> Dihydropteroate. 6-(Hydroxymethyl)-7,8-dihydropterin + 4-Aminobenzoate <=> Dihydropteroate + H2O (R03066, EC 2.5.1.15). Catalysed by dihydropteroate synthase: folP (CHELV3228_1309).
(10) From the product of step 8: 6-Hydroxymethyl-7,8-dihydropterin diphosphate <=> Dihydropteroate. 6-Hydroxymethyl-7,8-dihydropterin diphosphate + 4-Aminobenzoate <=> Diphosphate + Dihydropteroate (R03067, EC 2.5.1.15). Catalysed by dihydropteroate synthase: folP.
(11) Dihydropteroate <=> Dihydrofolate. ATP + Dihydropteroate + L-Glutamate <=> ADP + Orthophosphate + Dihydrofolate (R02237, EC 6.3.2.12, 6.3.2.17). Catalysed by dihydrofolate synthase / folylpolyglutamate synthase: folC (CHELV3228_1297).
(12) Dihydrofolate <=> Tetrahydrofolate. Reaction R00936 or R00939. No gene is listed for this step.

Reaction sequence 40 (genes listed for only part of it)
(1) UDP-N-acetyl-alpha-D-glucosamine <=> UDP-3-O-(3-hydroxytetradecanoyl)-N-acetylglucosamine. (3R)-3-Hydroxytetradecanoyl-[acyl-carrier protein] + UDP-N-acetyl-alpha-D-glucosamine <=> Acyl-carrier protein + UDP-3-O-(3-hydroxytetradecanoyl)-N-acetylglucosamine (R04567, EC 2.3.1.129). Catalysed by UDP-N-acetylglucosamine acyltransferase: lpxA (CHELV3228_1623).
(2) UDP-3-O-(3-hydroxytetradecanoyl)-N-acetylglucosamine <=> UDP-3-O-(3-hydroxytetradecanoyl)-D-glucosamine. UDP-3-O-(3-hydroxytetradecanoyl)-N-acetylglucosamine + H2O <=> UDP-3-O-(3-hydroxytetradecanoyl)-D-glucosamine + Acetate (R04587, EC 3.5.1.108). Catalysed by UDP-3-O-[3-hydroxymyristoyl] N-acetylglucosamine deacetylase: lpxC (CHELV3228_0271).
(3) UDP-3-O-(3-hydroxytetradecanoyl)-D-glucosamine <=> UDP-2,3-bis(3-hydroxytetradecanoyl)glucosamine. UDP-3-O-(3-hydroxytetradecanoyl)-D-glucosamine + (3R)-3-Hydroxytetradecanoyl-[acyl-carrier protein] <=> UDP-2,3-bis(3-hydroxytetradecanoyl)glucosamine + Acyl-carrier protein (R04550, EC 2.3.1.191). Catalysed by UDP-3-O-[3-hydroxymyristoyl] glucosamine N-acyltransferase: lpxD (CHELV3228_0616).
(4) UDP-2,3-bis(3-hydroxytetradecanoyl)glucosamine <=> Lipid X. UDP-2,3-bis(3-hydroxytetradecanoyl)glucosamine + H2O <=> UMP + Lipid X (R04549, EC 3.6.1.54). Catalysed by UDP-2,3-diacylglucosamine hydrolase: lpxH (CHELV3228_1397).
(5) UDP-2,3-bis(3-hydroxytetradecanoyl)glucosamine + Lipid X <=> Lipid A disaccharide. UDP-2,3-bis(3-hydroxytetradecanoyl)glucosamine + Lipid X <=> UDP + Lipid A disaccharide (R04606, EC 2.4.1.182). Catalysed by lipid-A-disaccharide synthase: lpxB (CHELV3228_1399).
(6) Lipid A disaccharide <=> 2,3,2'3'-Tetrakis(3-hydroxytetradecanoyl)-D-glucosaminyl-1,6-beta-D-glucosamine 1,4'-bisphosphate. ATP + Lipid A disaccharide <=> ADP + 2,3,2'3'-Tetrakis(3-hydroxytetradecanoyl)-D-glucosaminyl-1,6-beta-D-glucosamine 1,4'-bisphosphate (R04657, EC 2.7.1.130). Catalysed by tetraacyldisaccharide 4'-kinase: lpxK (CHELV3228_1429).
(7) 2,3,2'3'-Tetrakis(3-hydroxytetradecanoyl)-D-glucosaminyl-1,6-beta-D-glucosamine 1,4'-bisphosphate <=> 3-Deoxy-D-manno-octulosonyl-lipid IV(A). 2,3,2'3'-Tetrakis(3-hydroxytetradecanoyl)-D-glucosaminyl-1,6-beta-D-glucosamine 1,4'-bisphosphate + CMP-3-deoxy-D-manno-octulosonate <=> 3-Deoxy-D-manno-octulosonyl-lipid IV(A) + CMP (R04658, EC 2.4.99.12). Catalysed by 3-deoxy-D-manno-octulosonic-acid transferase: kdtA (CHELV3228_1179).
(8) 3-Deoxy-D-manno-octulosonyl-lipid IV(A) <=> KDO2-lipid IVA. 3-Deoxy-D-manno-octulosonyl-lipid IV(A) + CMP-3-deoxy-D-manno-octulosonate <=> KDO2-lipid IVA + CMP (R05074, EC 2.4.99.13). Catalysed by 3-deoxy-D-manno-octulosonic-acid transferase: kdtA.
(9) KDO2-lipid IVA <=> Lauroyl-KDO2-lipid IV(A). Dodecanoyl-[acyl-carrier protein] + KDO2-lipid IVA <=> Lauroyl-KDO2-lipid IV(A) + Acyl-carrier protein (R05146, EC 2.3.1.241). Catalysed by Kdo2-lipid IVA lauroyltransferase/acyltransferase: waaM (CHELV3228_0546).
(10) Lauroyl-KDO2-lipid IV(A) <=> KDO2-lipid A. Reaction R05075. No gene is listed for this step.

Reaction sequence 41 (genes listed for only part of it)
(1) GTP <=> 2,5-Diamino-6-(5-phospho-D-ribosylamino)pyrimidin-4(3H)-one. GTP + 4 H2O <=> Formate + 2,5-Diamino-6-(5-phospho-D-ribosylamino)pyrimidin-4(3H)-one + 2 Orthophosphate (R00425, EC 3.5.4.25). Catalysed by GTP cyclohydrolase II: ribA (CHELV3228_1553); 3,4-dihydroxy 2-butanone 4-phosphate synthase / GTP cyclohydrolase II: ribAB (CHELV3228_0425).
(2) 2,5-Diamino-6-(5-phospho-D-ribosylamino)pyrimidin-4(3H)-one <=> 5-Amino-6-(5'-phosphoribosylamino)uracil. 2,5-Diamino-6-(5-phospho-D-ribosylamino)pyrimidin-4(3H)-one + H2O <=> 5-Amino-6-(5'-phosphoribosylamino)uracil + Ammonia (R03459, EC 3.5.4.26). Catalysed by diaminohydroxyphosphoribosylaminopyrimidine deaminase / 5-amino-6-(5-phosphoribosylamino)uracil reductase: ribD (CHELV3228_0148).
(3) 5-Amino-6-(5'-phosphoribosylamino)uracil <=> 5-Amino-6-(5'-phospho-D-ribitylamino)uracil. 5-Amino-6-(5'-phospho-D-ribitylamino)uracil + NADP+ <=> 5-Amino-6-(5'-phosphoribosylamino)uracil + NADPH + H+ (R03458, EC 1.1.1.193). Catalysed by diaminohydroxyphosphoribosylaminopyrimidine deaminase / 5-amino-6-(5-phosphoribosylamino)uracil reductase: ribD.
(4) 5-Amino-6-(5'-phospho-D-ribitylamino)uracil <=> 5-Amino-6-(1-D-ribitylamino)uracil. Reaction R07280. No gene is listed for this step.
(5) New starting compound: D-Ribulose 5-phosphate <=> L-3,4-Dihydroxybutan-2-one 4-phosphate. D-Ribulose 5-phosphate <=> L-3,4-Dihydroxybutan-2-one 4-phosphate + Formate (R07281, EC 4.1.99.12). Catalysed by 3,4-dihydroxy 2-butanone 4-phosphate synthase / GTP cyclohydrolase II: ribAB.
(6) 5-Amino-6-(1-D-ribitylamino)uracil + L-3,4-Dihydroxybutan-2-one 4-phosphate <=> 6,7-Dimethyl-8-(D-ribityl)lumazine. 5-Amino-6-(1-D-ribitylamino)uracil + L-3,4-Dihydroxybutan-2-one 4-phosphate <=> 6,7-Dimethyl-8-(D-ribityl)lumazine + 2 H2O + Orthophosphate (R04457, EC 2.5.1.78). Catalysed by 6,7-dimethyl-8-ribityllumazine synthase: ribH (CHELV3228_1678).
(7) 6,7-Dimethyl-8-(D-ribityl)lumazine <=> Riboflavin. 2 6,7-Dimethyl-8-(D-ribityl)lumazine <=> Riboflavin + 5-Amino-6-(1-D-ribitylamino)uracil (R00066, EC 2.5.1.9). Catalysed by riboflavin synthase: ribE (CHELV3228_0781).
(8) Riboflavin <=> FMN. ATP + Riboflavin <=> ADP + FMN (R00549, EC 2.7.1.26). Catalysed by riboflavin kinase / FMN adenylyltransferase: ribF (CHELV3228_1306).
(9) FMN <=> FAD. ATP + FMN <=> Diphosphate + FAD (R00161, EC 2.7.7.2). Catalysed by riboflavin kinase / FMN adenylyltransferase: ribF.

Reaction sequence 42 (genes listed for only part of it)
(1) alpha-D-Glucose <=> alpha-D-Glucose 6-phosphate. Reaction R01786 or R02189 or R09085. No gene is listed for this step.
(2) alpha-D-Glucose 6-phosphate <=> D-Fructose 6-phosphate (R13199, EC 5.3.1.9). Catalysed by glucose-6-phosphate isomerase: pgi (CHELV3228_1818).
(3) D-Fructose 6-phosphate <=> D-Fructose 1,6-bisphosphate. Reaction R00756 or R05805. No gene is listed for this step.
(4) D-Fructose 1,6-bisphosphate <=> Glycerone phosphate + D-Glyceraldehyde 3-phosphate. Reaction R01068 (fbaA), as in step 7 of reaction sequence 7.
(5) Glycerone phosphate <=> D-Glyceraldehyde 3-phosphate. Reaction R01015 (tpiA), as in step 6 of reaction sequence 7.
(6) D-Glyceraldehyde 3-phosphate <=> 3-Phospho-D-glyceroyl phosphate. Reaction R01061 (gapA), as in step 5 of reaction sequence 7.
(7) 3-Phospho-D-glyceroyl phosphate <=> 3-Phospho-D-glycerate. Reaction R01512 (pgk), as in step 4 of reaction sequence 7.
(8) 3-Phospho-D-glycerate <=> 2-Phospho-D-glycerate. Reaction R01518 (pgm), as in step 3 of reaction sequence 7.
(9) 2-Phospho-D-glycerate <=> Phosphoenolpyruvate. Reaction R00658 (eno), as in step 2 of reaction sequence 7.
(10) Phosphoenolpyruvate <=> Pyruvate. ATP + Pyruvate <=> ADP + Phosphoenolpyruvate (R00200, EC 2.7.1.40). Catalysed by pyruvate kinase: pykF (CHELV3228_0749).

Reaction sequence 43 (genes listed for only part of it)
(1) D-Glyceraldehyde 3-phosphate + Pyruvate <=> 1-Deoxy-D-xylulose 5-phosphate. Pyruvate + D-Glyceraldehyde 3-phosphate <=> 1-Deoxy-D-xylulose 5-phosphate + CO2 (R05636, EC 2.2.1.7). Catalysed by 1-deoxy-D-xylulose-5-phosphate synthase: dxs (CHELV3228_0594).
(2) 1-Deoxy-D-xylulose 5-phosphate <=> 2-C-Methyl-D-erythritol 4-phosphate. 2-C-Methyl-D-erythritol 4-phosphate + NADP+ <=> 1-Deoxy-D-xylulose 5-phosphate + NADPH + H+ (R05688, EC 1.1.1.267). Catalysed by 1-deoxy-D-xylulose-5-phosphate reductoisomerase: dxr (CHELV3228_1220).
(3) 2-C-Methyl-D-erythritol 4-phosphate <=> 4-(Cytidine 5'-diphospho)-2-C-methyl-D-erythritol. 2-C-Methyl-D-erythritol 4-phosphate + CTP <=> 4-(Cytidine 5'-diphospho)-2-C-methyl-D-erythritol + Diphosphate (R05633, EC 2.7.7.60). Catalysed by 2-C-methyl-D-erythritol 4-phosphate cytidylyltransferase / 2-C-methyl-D-erythritol 2,4-cyclodiphosphate synthase: ispDF (CHELV3228_1535).
(4) 4-(Cytidine 5'-diphospho)-2-C-methyl-D-erythritol <=> 2-Phospho-4-(cytidine 5'-diphospho)-2-C-methyl-D-erythritol. 4-(Cytidine 5'-diphospho)-2-C-methyl-D-erythritol + ATP <=> 2-Phospho-4-(cytidine 5'-diphospho)-2-C-methyl-D-erythritol + ADP (R05634, EC 2.7.1.148). Catalysed by 4-diphosphocytidyl-2-C-methyl-D-erythritol kinase: ispE (CHELV3228_1146).
(5) 2-Phospho-4-(cytidine 5'-diphospho)-2-C-methyl-D-erythritol <=> 2-C-Methyl-D-erythritol 2,4-cyclodiphosphate. 2-Phospho-4-(cytidine 5'-diphospho)-2-C-methyl-D-erythritol <=> 2-C-Methyl-D-erythritol 2,4-cyclodiphosphate + CMP (R05637, EC 4.6.1.12). Catalysed by 2-C-methyl-D-erythritol 4-phosphate cytidylyltransferase / 2-C-methyl-D-erythritol 2,4-cyclodiphosphate synthase: ispDF.
(6) 2-C-Methyl-D-erythritol 2,4-cyclodiphosphate <=> 1-Hydroxy-2-methyl-2-butenyl 4-diphosphate. 2-C-Methyl-D-erythritol 2,4-cyclodiphosphate + 2 Reduced ferredoxin <=> 1-Hydroxy-2-methyl-2-butenyl 4-diphosphate + H2O + 2 Oxidized ferredoxin (R08689, EC 1.17.7.1). Catalysed by (E)-4-hydroxy-3-methylbut-2-enyl-diphosphate synthase: ispG (CHELV3228_0612). Alternatively: 1-Hydroxy-2-methyl-2-butenyl 4-diphosphate + H2O + Oxidized flavodoxin <=> 2-C-Methyl-D-erythritol 2,4-cyclodiphosphate + Reduced flavodoxin (R10859, EC 1.17.7.3). Catalysed by (E)-4-hydroxy-3-methylbut-2-enyl-diphosphate synthase: ispG.
(7) 1-Hydroxy-2-methyl-2-butenyl 4-diphosphate <=> Isopentenyl diphosphate. 1-Hydroxy-2-methyl-2-butenyl 4-diphosphate + 2 Reduced ferredoxin + 2 H+ <=> Isopentenyl diphosphate + 2 Oxidized ferredoxin + H2O (R05884, EC 1.17.7.4). Catalysed by 4-hydroxy-3-methylbut-2-en-1-yl diphosphate reductase: ispH (CHELV3228_1196).
(8) Isopentenyl diphosphate <=> Dimethylallyl diphosphate. Reaction R01123. No gene is listed for this step.

Reaction sequence 44 (genes listed for only part of it)
(1) Pyruvate <=> (S)-2-Acetolactate. Reaction R00226. No gene is listed for this step.
(2) (S)-2-Acetolactate <=> 3-Hydroxy-3-methyl-2-oxobutanoic acid (R05071, EC 1.1.1.86). Catalysed by ketol-acid reductoisomerase: ilvC (CHELV3228_0871).
(3) 3-Hydroxy-3-methyl-2-oxobutanoic acid => (R)-2,3-Dihydroxy-3-methylbutanoate. (R)-2,3-Dihydroxy-3-methylbutanoate + NADP+ <=> 3-Hydroxy-3-methyl-2-oxobutanoic acid + NADPH + H+ (R04440, EC 1.1.1.86). Catalysed by ketol-acid reductoisomerase: ilvC.
  Alternative to steps 2-3: (S)-2-Acetolactate => (R)-2,3-Dihydroxy-3-methylbutanoate. (R)-2,3-Dihydroxy-3-methylbutanoate + NADP+ <=> (S)-2-Acetolactate + NADPH + H+ (R04439, EC 1.1.1.86). Catalysed by ketol-acid reductoisomerase: ilvC.
(4) (R)-2,3-Dihydroxy-3-methylbutanoate <=> 3-Methyl-2-oxobutanoic acid. Reaction R04441. No gene is listed for this step.
(5) 3-Methyl-2-oxobutanoic acid <=> L-Valine. L-Valine + 2-Oxoglutarate <=> 3-Methyl-2-oxobutanoic acid + L-Glutamate (R01214, EC 2.6.1.42). Catalysed by branched-chain amino acid aminotransferase: ilvE (CHELV3228_1634).
(6) New starting compound: 2-Oxobutanoate <=> (S)-2-Aceto-2-hydroxybutanoate. Reaction R08648. No gene is listed for this step.
(7) (S)-2-Aceto-2-hydroxybutanoate <=> (R)-3-Hydroxy-3-methyl-2-oxopentanoate (R05069, EC 1.1.1.86). Catalysed by ketol-acid reductoisomerase: ilvC.
(8) (R)-3-Hydroxy-3-methyl-2-oxopentanoate => (R)-2,3-Dihydroxy-3-methylpentanoate. (R)-2,3-Dihydroxy-3-methylpentanoate + NADP+ <=> (R)-3-Hydroxy-3-methyl-2-oxopentanoate + NADPH + H+ (R05068, EC 1.1.1.86). Catalysed by ketol-acid reductoisomerase: ilvC.
(9) (R)-2,3-Dihydroxy-3-methylpentanoate <=> (S)-3-Methyl-2-oxopentanoic acid. Reaction R05070. No gene is listed for this step.
(10) (S)-3-Methyl-2-oxopentanoic acid <=> L-Isoleucine. L-Isoleucine + 2-Oxoglutarate <=> (S)-3-Methyl-2-oxopentanoic acid + L-Glutamate (R02199, EC 2.6.1.42). Catalysed by branched-chain amino acid aminotransferase: ilvE.

Reaction sequence 45 (genes listed for only part of it)
(1) Sulfur-carrier protein <=> Adenylyl-[sulfur-carrier protein]. Sulfur-carrier protein + ATP <=> Adenylyl-[sulfur-carrier protein] + Diphosphate (R07459, EC 2.7.7.73). Catalysed by sulfur carrier protein ThiS adenylyltransferase: thiF (CHELV3228_1280).
(2) Adenylyl-[sulfur-carrier protein] <=> Thiocarboxy-[sulfur-carrier protein]. Reaction R07461. No gene is listed for this step.
(3) New starting compound: L-Tyrosine <=> Iminoglycine. L-Tyrosine + S-Adenosyl-L-methionine + Reduced acceptor <=> Iminoglycine + 4-Cresol + 5'-Deoxyadenosine + L-Methionine + Acceptor (R10246, EC 4.1.99.19). Catalysed by 2-iminoacetate synthase: thiH (CHELV3228_0785).
(4) 1-Deoxy-D-xylulose 5-phosphate + Iminoglycine + Thiocarboxy-[sulfur-carrier protein] <=> 2-[(2R,5Z)-2-Carboxy-4-methylthiazol-5(2H)-ylidene]ethyl phosphate. 1-Deoxy-D-xylulose 5-phosphate + Iminoglycine + Thiocarboxy-[sulfur-carrier protein] <=> 2-[(2R,5Z)-2-Carboxy-4-methylthiazol-5(2H)-ylidene]ethyl phosphate + Sulfur-carrier protein + 2 H2O (R10247, EC 2.8.1.10). Catalysed by thiazole synthase: thiG (CHELV3228_1192).
(5) 2-[(2R,5Z)-2-Carboxy-4-methylthiazol-5(2H)-ylidene]ethyl phosphate <=> 2-(2-Carboxy-4-methylthiazol-5-yl)ethyl phosphate. Reaction R09977. No gene is listed for this step.
(6) New starting compound: Aminoimidazole ribotide <=> 4-Amino-2-methyl-5-(phosphooxymethyl)pyrimidine. Aminoimidazole ribotide + S-Adenosyl-L-methionine <=> 4-Amino-2-methyl-5-(phosphooxymethyl)pyrimidine + 5'-Deoxyadenosine + L-Methionine + Formate + CO (R03472, EC 4.1.99.17). Catalysed by phosphomethylpyrimidine synthase: thiC (CHELV3228_0843).
(7) 4-Amino-2-methyl-5-(phosphooxymethyl)pyrimidine <=> 4-Amino-5-hydroxymethyl-2-methylpyrimidine diphosphate. ATP + 4-Amino-2-methyl-5-(phosphooxymethyl)pyrimidine <=> ADP + 4-Amino-5-hydroxymethyl-2-methylpyrimidine diphosphate (R04509, EC 2.7.4.7). Catalysed by hydroxymethylpyrimidine/phosphomethylpyrimidine kinase: thiD (CHELV3228_1366).
(8) 4-Amino-5-hydroxymethyl-2-methylpyrimidine diphosphate + 2-(2-Carboxy-4-methylthiazol-5-yl)ethyl phosphate <=> Thiamin monophosphate. 4-Amino-5-hydroxymethyl-2-methylpyrimidine diphosphate + 2-(2-Carboxy-4-methylthiazol-5-yl)ethyl phosphate <=> Thiamin monophosphate + Diphosphate + CO2 (R10712, EC 2.5.1.3). Catalysed by thiamine-phosphate pyrophosphorylase: CHELV3228_0786, thiE (CHELV3228_1367).
(9) Thiamin monophosphate <=> Thiamin diphosphate. ATP + Thiamin monophosphate <=> ADP + Thiamin diphosphate (R00617, EC 2.7.4.16). Catalysed by thiamine-monophosphate kinase: thiL (CHELV3228_1685).

Reaction sequence 46 (genes listed for only part of it)
(1) L-Aspartate <=> 4-Phospho-L-aspartate. Reaction R00480 (lysC), as in step 1 of reaction sequence 3.
(2) 4-Phospho-L-aspartate <=> L-Aspartate 4-semialdehyde. Reaction R02291 (asd), as in step 2 of reaction sequence 3.
(3) L-Aspartate 4-semialdehyde <=> L-Homoserine. Reaction R01773 (hom), as in step 3 of reaction sequence 13. Alternatively: Reaction R01775 (hom), as in step 3 of reaction sequence 13.
(4) L-Homoserine <=> O-Succinyl-L-homoserine. Reaction R01777. No gene is listed for this step.
(5) O-Succinyl-L-homoserine <=> L-Cystathionine. Reaction R03260. No gene is listed for this step.
(6) From the product of step 3: L-Homoserine <=> O-Phospho-L-homoserine. Reaction R01771 (thrB), as in step 4 of reaction sequence 13.
(7) O-Phospho-L-homoserine <=> L-Cystathionine. Reaction R13363. No gene is listed for this step.
(8) L-Cystathionine <=> L-Homocysteine. L-Cystathionine + H2O <=> L-Homocysteine + Ammonia + Pyruvate (R01286, EC 4.4.1.13). Catalysed by cysteine-S-conjugate beta-lyase: metC (CHELV3228_0885).
(9) L-Homocysteine <=> L-Methionine. 5-Methyltetrahydropteroyltri-L-glutamate + L-Homocysteine <=> Tetrahydropteroyltri-L-glutamate + L-Methionine (R04405, EC 2.1.1.14). Catalysed by 5-methyltetrahydropteroyltriglutamate--homocysteine methyltransferase: metE (CHELV3228_0187).

Reaction sequence 47
(1) L-Glutamine <=> Carbamoyl phosphate. 2 ATP + L-Glutamine + HCO3- + H2O <=> 2 ADP + Orthophosphate + L-Glutamate + Carbamoyl phosphate (R00575, EC 6.3.5.5). Catalysed by carbamoyl-phosphate synthase large subunit: carB (CHELV3228_1619); carbamoyl-phosphate synthase small subunit: carA (CHELV3228_1730).
(2) Carbamoyl phosphate <=> N-Carbamoyl-L-aspartate. Carbamoyl phosphate + L-Aspartate <=> Orthophosphate + N-Carbamoyl-L-aspartate (R01397, EC 2.1.3.2). Catalysed by aspartate carbamoyltransferase catalytic subunit: pyrB (CHELV3228_1152).
(3) N-Carbamoyl-L-aspartate <=> (S)-Dihydroorotate. (S)-Dihydroorotate + H2O <=> N-Carbamoyl-L-aspartate (R01993, EC 3.5.2.3). Catalysed by dihydroorotase: pyrC (CHELV3228_0226), CHELV3228_1667.
(4) (S)-Dihydroorotate <=> Orotate. (S)-Dihydroorotate + Quinone <=> Orotate + Hydroquinone (R01868, EC 1.3.5.2). Catalysed by dihydroorotate dehydrogenase: pyrD (CHELV3228_0526).
(5) Orotate + 5-Phospho-alpha-D-ribose 1-diphosphate <=> Orotidine 5'-phosphate. Orotidine 5'-phosphate + Diphosphate <=> Orotate + 5-Phospho-alpha-D-ribose 1-diphosphate (R01870, EC 2.4.2.10). Catalysed by orotate phosphoribosyltransferase: pyrE (CHELV3228_1742).
(6) Orotidine 5'-phosphate <=> UMP. Orotidine 5'-phosphate <=> UMP + CO2 (R00965, EC 4.1.1.23). Catalysed by orotidine-5'-phosphate decarboxylase: pyrF (CHELV3228_1676).

Reaction sequence 48 (genes listed for only part of it)
(1) L-Glutamate <=> N-Acetyl-L-glutamate. Acetyl-CoA + L-Glutamate <=> CoA + N-Acetyl-L-glutamate (R00259, EC 2.3.1.1). Catalysed by N-acetylglutamate synthase: argO (CHELV3228_0015).
(2) N-Acetyl-L-glutamate <=> N-Acetyl-L-glutamate 5-phosphate. ATP + N-Acetyl-L-glutamate <=> ADP + N-Acetyl-L-glutamate 5-phosphate (R02649, EC 2.7.2.8). Catalysed by acetylglutamate kinase: argB (CHELV3228_0014).
(3) N-Acetyl-L-glutamate 5-phosphate <=> N-Acetyl-L-glutamate 5-semialdehyde. N-Acetyl-L-glutamate 5-semialdehyde + Orthophosphate + NADP+ <=> N-Acetyl-L-glutamate 5-phosphate + NADPH + H+ (R03443, EC 1.2.1.38). Catalysed by N-acetyl-gamma-glutamyl-phosphate reductase: argC (CHELV3228_0016).
(4) N-Acetyl-L-glutamate 5-semialdehyde <=> N-Acetylornithine. N-Acetylornithine + 2-Oxoglutarate <=> N-Acetyl-L-glutamate 5-semialdehyde + L-Glutamate (R02283, EC 2.6.1.11). Catalysed by acetylornithine/N-succinyldiaminopimelate aminotransferase: argD.
(5) N-Acetylornithine + Carbamoyl phosphate <=> N-Acetyl-L-citrulline. Reaction R07245. No gene is listed for this step.
(6) N-Acetyl-L-citrulline <=> L-Citrulline. Reaction R09107. No gene is listed for this step.
(7) L-Citrulline + L-Aspartate <=> N-(L-Arginino)succinate. Reaction R01954 (argG), as in step 2 of reaction sequence 30.
(8) N-(L-Arginino)succinate <=> L-Arginine + Fumarate. Reaction R01086 (argH), as in step 3 of reaction sequence 30.

Reaction sequence 49 (genes listed for only part of it)
(1) UDP <=> dUDP. Reaction R02018 (nrdA, nrdB), as in step 7 of reaction sequence 6.
(2) dUDP <=> dUTP. Reaction R02331 (ndk), as in step 8 of reaction sequence 6.
(3) dUTP <=> dUMP. Reaction R02100. No gene is listed for this step.
(4) dUMP <=> dTMP. 5,10-Methylenetetrahydrofolate + dUMP + NADPH + H+ <=> Tetrahydrofolate + dTMP + NADP+ (R06613, EC 2.1.1.148). Catalysed by thymidylate synthase (FAD): thyX (CHELV3228_1593).
(5) dTMP <=> dTDP. ATP + dTMP <=> ADP + dTDP (R02094, EC 2.7.4.9). Catalysed by dTMP kinase: tmk (CHELV3228_0419).
(6) dTDP <=> dTTP. ATP + dTDP <=> ADP + dTTP (R02093, EC 2.7.4.6). Catalysed by nucleoside-diphosphate kinase: ndk.

Reaction sequence 50 (genes listed for only part of it)
(1) L-Valine <=> 3-Methyl-2-oxobutanoic acid. Reaction R01214 (ilvE), as in step 5 of reaction sequence 44.
(2) 3-Methyl-2-oxobutanoic acid <=> 2-Dehydropantoate. 5,10-Methylenetetrahydrofolate + 3-Methyl-2-oxobutanoic acid + H2O <=> Tetrahydrofolate + 2-Dehydropantoate (R01226, EC 2.1.2.11). Catalysed by 3-methyl-2-oxobutanoate hydroxymethyltransferase: panB (CHELV3228_0808).
(3) 2-Dehydropantoate <=> (R)-Pantoate. Reaction R02472. No gene is listed for this step.
(4) New starting compound: L-Aspartate <=> beta-Alanine. L-Aspartate <=> beta-Alanine + CO2 (R00489, EC 4.1.1.11). Catalysed by aspartate 1-decarboxylase: panD (CHELV3228_1323).
(5) (R)-Pantoate + beta-Alanine <=> Pantothenate. ATP + (R)-Pantoate + beta-Alanine <=> AMP + Diphosphate + Pantothenate (R02473, EC 6.3.2.1). Catalysed by pantoate--beta-alanine ligase: panC (CHELV3228_0807).

Reaction sequence 51 (genes listed for only part of it)
(1) D-Erythrose 4-phosphate <=> 4-Phospho-D-erythronate. Reaction R01825. No gene is listed for this step.
(2) 4-Phospho-D-erythronate <=> 2-Oxo-3-hydroxy-4-phosphobutanoate. Reaction R04210. No gene is listed for this step.
(3) 2-Oxo-3-hydroxy-4-phosphobutanoate <=> O-Phospho-4-hydroxy-L-threonine. O-Phospho-4-hydroxy-L-threonine + 2-Oxoglutarate <=> 2-Oxo-3-hydroxy-4-phosphobutanoate + L-Glutamate (R05085, EC 2.6.1.52). Catalysed by phosphoserine aminotransferase: serC.
(4) O-Phospho-4-hydroxy-L-threonine <=> 2-Amino-3-oxo-4-phosphonooxybutyrate. O-Phospho-4-hydroxy-L-threonine + NAD+ <=> 2-Amino-3-oxo-4-phosphonooxybutyrate + NADH + H+ (R05681, EC 1.1.1.262). Catalysed by 4-hydroxythreonine-4-phosphate dehydrogenase: pdxA (CHELV3228_0823).
(5) 2-Amino-3-oxo-4-phosphonooxybutyrate <=> 3-Amino-2-oxopropyl phosphate. 2-Amino-3-oxo-4-phosphonooxybutyrate <=> 3-Amino-2-oxopropyl phosphate + CO2 (R07406, EC 1.1.1.262). Catalysed by 4-hydroxythreonine-4-phosphate dehydrogenase: pdxA.
(6) 3-Amino-2-oxopropyl phosphate <=> Pyridoxine phosphate. 3-Amino-2-oxopropyl phosphate + 1-Deoxy-D-xylulose 5-phosphate <=> Pyridoxine phosphate + Orthophosphate + 2 H2O (R05838, EC 2.6.99.2). Catalysed by pyridoxine 5-phosphate synthase: pdxJ (CHELV3228_0822).
(7) Pyridoxine phosphate <=> Pyridoxal phosphate. Reaction R00278. No gene is listed for this step.

Reaction sequence 52 (genes listed for only part of it)
(1) AMP <=> IMP. Reaction R00181. No gene is listed for this step.
(2) IMP <=> Inosine. IMP + H2O <=> Inosine + Orthophosphate (R01126, EC 3.1.3.5). Catalysed by 5'/3'-nucleotidase: surE (CHELV3228_1403).
(3) From the substrate of step 1: AMP <=> Adenosine. AMP + H2O <=> Adenosine + Orthophosphate (R00183, EC 3.1.3.5). Catalysed by 5'/3'-nucleotidase: surE.
(4) Adenosine <=> Inosine. Adenosine + H2O <=> Inosine + Ammonia (R01560, EC 3.5.4.4). Catalysed by purine-nucleoside/S-methyl-5'-thioadenosine phosphorylase / adenosine deaminase: CHELV3228_0780.
(5) Inosine <=> Hypoxanthine. Inosine + Orthophosphate <=> Hypoxanthine + alpha-D-Ribose 1-phosphate (R01863, EC 2.4.2.1). Catalysed by purine-nucleoside/S-methyl-5'-thioadenosine phosphorylase / adenosine deaminase: CHELV3228_0780.
(6) Hypoxanthine <=> Xanthine. Reaction R01768 or R01769. No gene is listed for this step.
(7) Xanthine <=> Urate. Reaction R02103 or R02107. No gene is listed for this step.

Reaction sequence 53
(1) Chorismate <=> Prephenate (R01715, EC 5.4.99.5). Catalysed by chorismate mutase / prephenate dehydratase: pheA (CHELV3228_1236).

This pathway is Metabolic pathways - Campylobacter helveticus.
KEGG pathway chv01100
